trans-lycopene biosynthesis II (oxygenic phototrophs and green sulfur bacteria) in an organism or community that the file does not name
Subsystem of Ectocarpus_Saccharina_orthofinder (natJimenez/eukaryo_methods), a genome-scale metabolic model of an organism or community that the file does not name. It holds 7 reactions and 4 genes.

- 2 geranylgeranyl diphosphate -> prephytoene diphosphate + diphosphate in the cytosol. prephytoene diphosphate synthase, encoded by CBJ31337.1.
- prephytoene diphosphate -> 15-cis-phytoene + diphosphate in the cytosol. phytoene synthase, encoded by CBJ31337.1.
- 15-cis-phytoene + a plastoquinone -> 15,9'-di-cis-phytofluene + a plastoquinol in the cytosol. 15-cis-phytoene desaturase, encoded by CBN77338.1.
- 15,9'-di-cis-phytofluene + a plastoquinone -> 9,15,9'-tri-cis-ζ-carotene + a plastoquinol in the cytosol. 15-cis-phytoene desaturase, encoded by CBN77338.1.
- 9,15,9'-tri-cis-ζ-carotene <-> 9,9'-di-cis-ζ-carotene in the cytosol. 15-cis-ζ-carotene isomerase, encoded by CBJ30060.1.
- an electron-transfer quinone + 9,9'-di-cis-ζ-carotene -> an electron-transfer quinol + 7,9,9'-cis-neurosporene in the cytosol. 9,9'-di-cis-ζ-carotene desaturase, encoded by CBN76924.1.
- 7,9,9'-cis-neurosporene + an electron-transfer quinone -> prolycopene + an electron-transfer quinol in the cytosol. 9,9′-dicis-ζ-carotene desaturase, encoded by CBN76924.1.